A KEGG organism pathway
Organism: Capnocytophaga sp. oral taxon 902 (Prokaryotes > Bacteria > Bacteroidota > Capnocytophaga)
Derived from the reference map by orthology, which does not show that the pathway is active here.

## Reaction sequence 1
1. D-Fructose 6-phosphate + D-Glyceraldehyde 3-phosphate <=> D-Erythrose 4-phosphate + D-Xylulose 5-phosphate (R01067, EC 2.2.1.1). Catalysed by transketolase: HW278_11425.
2. D-Erythrose 4-phosphate + D-Fructose 6-phosphate <=> Sedoheptulose 7-phosphate + D-Glyceraldehyde 3-phosphate. Sedoheptulose 7-phosphate + D-Glyceraldehyde 3-phosphate <=> D-Erythrose 4-phosphate + D-Fructose 6-phosphate (R08575, EC 2.2.1.2). Catalysed by transaldolase: fsa (HW278_03835).
3. Sedoheptulose 7-phosphate + D-Glyceraldehyde 3-phosphate <=> D-Ribose 5-phosphate + D-Xylulose 5-phosphate (R01641, EC 2.2.1.1). Catalysed by transketolase: HW278_11425.
4. D-Xylulose 5-phosphate <=> D-Ribulose 5-phosphate. D-Ribulose 5-phosphate <=> D-Xylulose 5-phosphate (R01529, EC 5.1.3.1). Catalysed by ribulose-phosphate 3-epimerase: HW278_02940.
5. D-Ribulose 5-phosphate <=> D-Ribose 5-phosphate. D-Ribose 5-phosphate <=> D-Ribulose 5-phosphate (R01056, EC 5.3.1.6). Catalysed by ribose 5-phosphate isomerase B: rpiB (HW278_05385).

## Reaction sequence 2
1. Acetyl-CoA <=> Acetyl phosphate. Acetyl-CoA + Orthophosphate <=> CoA + Acetyl phosphate (R00230, EC 2.3.1.8). Catalysed by phosphate acetyltransferase: pta (HW278_11880).
2. Acetyl phosphate <=> Acetate. ATP + Acetate <=> ADP + Acetyl phosphate (R00315, EC 2.7.2.1). Catalysed by acetate kinase: HW278_11875.

## Reaction sequence 3 (genes listed for only part of it)
1. CO2 + D-Ribulose 1,5-bisphosphate <=> 3-Phospho-D-glycerate. Reaction R00024. No gene is listed for this step.
2. 3-Phospho-D-glycerate <=> 3-Phospho-D-glyceroyl phosphate. ATP + 3-Phospho-D-glycerate <=> ADP + 3-Phospho-D-glyceroyl phosphate (R01512, EC 2.7.2.3). Catalysed by phosphoglycerate kinase: HW278_08635.
3. 3-Phospho-D-glyceroyl phosphate <=> D-Glyceraldehyde 3-phosphate. D-Glyceraldehyde 3-phosphate + Orthophosphate + NAD+ <=> 3-Phospho-D-glyceroyl phosphate + NADH + H+ (R01061, EC 1.2.1.12). Catalysed by glyceraldehyde 3-phosphate dehydrogenase (phosphorylating): gap (HW278_10355).
4. D-Glyceraldehyde 3-phosphate <=> Glycerone phosphate (R01015, EC 5.3.1.1). Catalysed by triosephosphate isomerase (TIM): HW278_01605.
5. D-Glyceraldehyde 3-phosphate + Glycerone phosphate <=> D-Fructose 1,6-bisphosphate. D-Fructose 1,6-bisphosphate <=> Glycerone phosphate + D-Glyceraldehyde 3-phosphate (R01068, EC 4.1.2.13). Catalysed by fructose-bisphosphate aldolase, class I: HW278_06775; fructose-bisphosphate aldolase, class II: fbaA (HW278_01660).
6. D-Fructose 1,6-bisphosphate <=> D-Fructose 6-phosphate. D-Fructose 1,6-bisphosphate + H2O <=> D-Fructose 6-phosphate + Orthophosphate (R00762, EC 3.1.3.11). Catalysed by fructose-1,6-bisphosphatase I: fbp (HW278_07080).
7. D-Fructose 6-phosphate + D-Glyceraldehyde 3-phosphate <=> D-Erythrose 4-phosphate + D-Xylulose 5-phosphate. Reaction R01067 (HW278_11425), as in step 1 of reaction sequence 1.
8. D-Erythrose 4-phosphate + Glycerone phosphate <=> Sedoheptulose 1,7-bisphosphate. Sedoheptulose 1,7-bisphosphate <=> Glycerone phosphate + D-Erythrose 4-phosphate (R01829, EC 4.1.2.13). Catalysed by fructose-bisphosphate aldolase, class I: HW278_06775; fructose-bisphosphate aldolase, class II: fbaA.
9. From the product of step 7: D-Erythrose 4-phosphate + D-Fructose 6-phosphate <=> Sedoheptulose 7-phosphate + D-Glyceraldehyde 3-phosphate. Reaction R08575 (fsa), as in step 2 of reaction sequence 1.
10. From the product of step 8: Sedoheptulose 1,7-bisphosphate <=> Sedoheptulose 7-phosphate. Reaction R01845. No gene is listed for this step.
11. Sedoheptulose 7-phosphate + D-Glyceraldehyde 3-phosphate <=> D-Ribose 5-phosphate + D-Xylulose 5-phosphate. Reaction R01641 (HW278_11425), as in step 3 of reaction sequence 1.
12. D-Ribose 5-phosphate <=> D-Ribulose 5-phosphate. Reaction R01056 (rpiB), as in step 5 of reaction sequence 1.
13. From the product of step 11: D-Xylulose 5-phosphate <=> D-Ribulose 5-phosphate. Reaction R01529 (HW278_02940), as in step 4 of reaction sequence 1.
14. D-Ribulose 5-phosphate <=> D-Ribulose 1,5-bisphosphate. Reaction R01523. No gene is listed for this step.

## Reaction sequence 4 (genes listed for only part of it)
1. beta-D-Glucose 6-phosphate <=> D-Glucono-1,5-lactone 6-phosphate. Reaction R02736 or R10907. No gene is listed for this step.
2. D-Glucono-1,5-lactone 6-phosphate <=> 6-Phospho-D-gluconate. D-Glucono-1,5-lactone 6-phosphate + H2O <=> 6-Phospho-D-gluconate (R02035, EC 3.1.1.31). Catalysed by 6-phosphogluconolactonase: HW278_03535.
3. 6-Phospho-D-gluconate <=> D-Ribulose 5-phosphate. Reaction R01528 or R10221. No gene is listed for this step.
4. D-Ribulose 5-phosphate <=> D-Xylulose 5-phosphate. Reaction R01529 (HW278_02940), as in step 4 of reaction sequence 1.
5. From the product of step 3: D-Ribulose 5-phosphate <=> D-Ribose 5-phosphate. Reaction R01056 (rpiB), as in step 5 of reaction sequence 1.
6. D-Ribose 5-phosphate + D-Xylulose 5-phosphate <=> Sedoheptulose 7-phosphate + D-Glyceraldehyde 3-phosphate. Reaction R01641 (HW278_11425), as in step 3 of reaction sequence 1.
7. Sedoheptulose 7-phosphate + D-Glyceraldehyde 3-phosphate <=> D-Erythrose 4-phosphate + D-Fructose 6-phosphate. Reaction R08575 (fsa), as in step 2 of reaction sequence 1.
8. D-Erythrose 4-phosphate + D-Xylulose 5-phosphate <=> D-Fructose 6-phosphate + D-Glyceraldehyde 3-phosphate. Reaction R01067 (HW278_11425), as in step 1 of reaction sequence 1.
9. D-Fructose 6-phosphate <=> alpha-D-Glucose 6-phosphate. alpha-D-Glucose 6-phosphate <=> D-Fructose 6-phosphate (R13199, EC 5.3.1.9). Catalysed by glucose-6-phosphate isomerase: pgi (HW278_05515).
10. alpha-D-Glucose 6-phosphate <=> beta-D-Glucose 6-phosphate (R02739, EC 5.3.1.9). Catalysed by glucose-6-phosphate isomerase: pgi.

## Further reactions
Acetyl-CoA <=> Malonyl-CoA. ATP + Acetyl-CoA + HCO3- <=> ADP + Orthophosphate + Malonyl-CoA (R00742, EC 6.4.1.2). Catalysed by acetyl-CoA carboxylase, biotin carboxylase subunit: accC (HW278_01275); acetyl-CoA carboxylase carboxyl transferase subunit alpha: HW278_02230; acetyl-CoA carboxylase carboxyl transferase subunit beta: HW278_03810; acetyl-CoA carboxylase biotin carboxyl carrier protein: accB (HW278_01280).
(R)-Methylmalonyl-CoA <=> Succinyl-CoA (R00833, EC 5.4.99.2). Catalysed by methylmalonyl-CoA mutase: HW278_00335.
Succinate <=> Fumarate. Quinone + Succinate <=> Hydroquinone + Fumarate (R02164, EC 1.3.5.1). Catalysed by succinate dehydrogenase iron-sulfur subunit: HW278_02480; succinate dehydrogenase cytochrome b subunit: HW278_02490.
Fumarate <=> (S)-Malate. (S)-Malate <=> Fumarate + H2O (R01082, EC 4.2.1.2). Catalysed by fumarate hydratase, class II: fumC (HW278_11240).
Oxaloacetate <=> (S)-Malate. (S)-Malate + NAD+ <=> Oxaloacetate + NADH + H+ (R00342, EC 1.1.1.37). Catalysed by malate dehydrogenase: HW278_10730.
Succinate <=> Succinyl-CoA. ATP + Succinate + CoA <=> ADP + Orthophosphate + Succinyl-CoA (R00405, EC 6.2.1.5). Catalysed by succinyl-CoA synthetase alpha subunit: sucD (HW278_01410); succinyl-CoA synthetase beta subunit: sucC (HW278_10920).
2-Oxoglutarate <=> Isocitrate. Isocitrate + NADP+ <=> 2-Oxoglutarate + CO2 + NADPH + H+ (R00267, EC 1.1.1.42). Catalysed by isocitrate dehydrogenase: HW278_06365.
Isocitrate <=> cis-Aconitate. Isocitrate <=> cis-Aconitate + H2O (R01900, EC 4.2.1.3). Catalysed by aconitate hydratase A / 2-methylisocitrate dehydratase: HW278_06370.
cis-Aconitate <=> Citrate. Citrate <=> cis-Aconitate + H2O (R01325, EC 4.2.1.3). Catalysed by aconitate hydratase A / 2-methylisocitrate dehydratase: HW278_06370.
Oxaloacetate + Acetyl-CoA <=> Citrate. Citrate + CoA <=> Acetyl-CoA + H2O + Oxaloacetate (R00351, EC 2.3.3.1). Catalysed by citrate synthase: HW278_06360.
Isocitrate <=> Oxalosuccinate. Isocitrate + NADP+ <=> Oxalosuccinate + NADPH + H+ (R01899, EC 1.1.1.42). Catalysed by isocitrate dehydrogenase: HW278_06365.
Oxalosuccinate <=> 2-Oxoglutarate. Oxalosuccinate <=> 2-Oxoglutarate + CO2 (R00268, EC 1.1.1.42). Catalysed by isocitrate dehydrogenase: HW278_06365.
2-Oxoglutarate <=> L-Glutamate. L-Glutamate + NADP+ + H2O <=> 2-Oxoglutarate + Ammonia + NADPH + H+ (R00248, EC 1.4.1.4). Catalysed by glutamate dehydrogenase (NADP+): gdhA (HW278_05080).
Glycine <=> L-Serine. 5,10-Methylenetetrahydrofolate + Glycine + H2O <=> Tetrahydrofolate + L-Serine (R00945, EC 2.1.2.1). Catalysed by glycine hydroxymethyltransferase: HW278_10315.
Hydroxypyruvate <=> D-Glycerate. D-Glycerate + NAD+ <=> Hydroxypyruvate + NADH + H+ (R01388, EC 1.1.1.29). Catalysed by glycerate dehydrogenase: HW278_11725.
2-Phospho-D-glycerate <=> Phosphoenolpyruvate. 2-Phospho-D-glycerate <=> Phosphoenolpyruvate + H2O (R00658, EC 4.2.1.11). Catalysed by enolase 1/2/3: eno (HW278_02670).
Phenylacetic acid <=> Phenylacetyl-CoA. ATP + Phenylacetic acid + CoA <=> AMP + Diphosphate + Phenylacetyl-CoA (R02539, EC 6.2.1.30). Catalysed by phenylacetate-CoA ligase: HW278_01780.
Phenylacetyl-CoA <=> 2-(1,2-Epoxy-1,2-dihydrophenyl)acetyl-CoA. Phenylacetyl-CoA + Oxygen + NADPH + H+ <=> 2-(1,2-Epoxy-1,2-dihydrophenyl)acetyl-CoA + H2O + NADP+ (R09838, EC 1.14.13.149). Catalysed by ring-1,2-phenylacetyl-CoA epoxidase subunit PaaE: HW278_00905.
Formate + Tetrahydrofolate <=> 10-Formyltetrahydrofolate. Tetrahydrofolate + Formate + ATP <=> ADP + Orthophosphate + 10-Formyltetrahydrofolate (R00943, EC 6.3.4.3). Catalysed by formate--tetrahydrofolate ligase: HW278_03545.
10-Formyltetrahydrofolate <=> 5,10-Methenyltetrahydrofolate. 5,10-Methenyltetrahydrofolate + H2O <=> 10-Formyltetrahydrofolate + H+ (R01655, EC 3.5.4.9). Catalysed by methylenetetrahydrofolate dehydrogenase (NADP+) / methenyltetrahydrofolate cyclohydrolase: folD (HW278_00425).
5,10-Methenyltetrahydrofolate <=> 5,10-Methylenetetrahydrofolate. 5,10-Methylenetetrahydrofolate + NADP+ <=> 5,10-Methenyltetrahydrofolate + NADPH (R01220, EC 1.5.1.5). Catalysed by methylenetetrahydrofolate dehydrogenase (NADP+) / methenyltetrahydrofolate cyclohydrolase: folD.
5,10-Methylenetetrahydrofolate <=> 5-Methyltetrahydrofolate. 5-Methyltetrahydrofolate + NAD+ <=> 5,10-Methylenetetrahydrofolate + NADH + H+ (R07168, EC 1.5.1.54). Catalysed by methylenetetrahydrofolate reductase (NADH): metF (HW278_03350).
(2R)-3-Sulfolactate <=> 3-Sulfopyruvate. (2R)-3-Sulfolactate + NAD+ <=> 3-Sulfopyruvate + NADH + H+ (R07136, EC 1.1.1.37). Catalysed by malate dehydrogenase: HW278_10730.
L-Aspartate <=> 4-Phospho-L-aspartate. ATP + L-Aspartate <=> ADP + 4-Phospho-L-aspartate (R00480, EC 2.7.2.4). Catalysed by aspartate kinase: HW278_02700; bifunctional aspartokinase / homoserine dehydrogenase 1: thrA (HW278_03340).
4-Phospho-L-aspartate <=> L-Aspartate 4-semialdehyde. L-Aspartate 4-semialdehyde + Orthophosphate + NADP+ <=> 4-Phospho-L-aspartate + NADPH + H+ (R02291, EC 1.2.1.11). Catalysed by aspartate-semialdehyde dehydrogenase: HW278_11815.
D-Fructose 6-phosphate <=> D-Fructose 1,6-bisphosphate. ATP + D-Fructose 6-phosphate <=> ADP + D-Fructose 1,6-bisphosphate (R00756, EC 2.7.1.11). Catalysed by 6-phosphofructokinase 1: pfkA (HW278_10350).
Oxaloacetate <=> Phosphoenolpyruvate. ATP + Oxaloacetate <=> ADP + Phosphoenolpyruvate + CO2 (R00341, EC 4.1.1.49). Catalysed by phosphoenolpyruvate carboxykinase (ATP): pckA (HW278_11770).
(S)-Malate <=> Pyruvate + CO2. (S)-Malate + NADP+ <=> Pyruvate + CO2 + NADPH + H+ (R00216, EC 1.1.1.40). Catalysed by malate dehydrogenase (oxaloacetate-decarboxylating)(NADP+): HW278_04830.
Sulfate <=> Adenylyl sulfate. ATP + Sulfate <=> Diphosphate + Adenylyl sulfate (R00529, EC 2.7.7.4). Catalysed by sulfate adenylyltransferase subunit 1: HW278_09595; sulfate adenylyltransferase subunit 2: cysD (HW278_05420).
3'-Phosphoadenylyl sulfate <=> Sulfite. Thioredoxin + 3'-Phosphoadenylyl sulfate <=> Thioredoxin disulfide + Sulfite + Adenosine 3',5'-bisphosphate (R02021, EC 1.8.4.8). Catalysed by phosphoadenosine phosphosulfate reductase: HW278_07875.
Sulfite <=> Hydrogen sulfide. Hydrogen sulfide + 3 NADP+ + 3 H2O <=> Sulfite + 3 NADPH + 3 H+ (R00858, EC 1.8.1.2). Catalysed by sulfite reductase (NADPH) flavoprotein alpha-component: HW278_07320.
Nitrite <=> Ammonia. Ammonia + 2 H2O + 6 Ferricytochrome c <=> Nitrite + 6 Ferrocytochrome c + 6 H+ (R05712, EC 1.7.2.2). Catalysed by nitrite reductase (cytochrome c-552): nrfA (HW278_07355); cytochrome c nitrite reductase small subunit: nrfH (HW278_07360).
(Z)-But-2-ene-1,2,3-tricarboxylate <=> (2S,3R)-3-Hydroxybutane-1,2,3-tricarboxylate. (2S,3R)-3-Hydroxybutane-1,2,3-tricarboxylate <=> (Z)-But-2-ene-1,2,3-tricarboxylate + H2O (R04425, EC 4.2.1.99). Catalysed by aconitate hydratase A / 2-methylisocitrate dehydratase: HW278_06370.
Nitric oxide <=> Nitrous oxide. 2 Nitric oxide + 2 Ferrocytochrome c + 2 H+ <=> Nitrous oxide + 2 Ferricytochrome c + H2O (R00294, EC 1.7.2.5). Catalysed by nitric oxide reductase subunit B: HW278_10080.
Glycolate <=> Glyoxylate. Glycolate + NAD+ <=> Glyoxylate + NADH + H+ (R00717, EC 1.1.1.29). Catalysed by glycerate dehydrogenase: HW278_11725.
Pyruvate <=> Phosphoenolpyruvate. ATP + Pyruvate <=> ADP + Phosphoenolpyruvate (R00200, EC 2.7.1.40). Catalysed by pyruvate kinase: pyk (HW278_07155).
Pyruvate <=> Acetyl-CoA. Pyruvate + CoA + NAD+ <=> Acetyl-CoA + CO2 + NADH + H+ (R00209, EC 1.2.1.104). Catalysed by pyruvate dehydrogenase E1 component subunit alpha: pdhA (HW278_01420); pyruvate dehydrogenase E1 component subunit beta: HW278_05315; dihydrolipoyl dehydrogenase: lpdA (HW278_00945), lpdA (HW278_01065); pyruvate dehydrogenase E2 component (dihydrolipoyllysine-residue acetyltransferase): HW278_01415.
2-Oxoglutarate <=> Succinyl-CoA. 2-Oxoglutarate + CoA + NAD+ <=> Succinyl-CoA + CO2 + NADH + H+ (R08549, EC 1.2.1.105). Catalysed by dihydrolipoyl dehydrogenase: lpdA; 2-oxoglutarate dehydrogenase E2 component (dihydrolipoamide succinyltransferase): HW278_01250, odhB (HW278_10975).
L-Glutamate <=> L-Glutamyl-tRNA(Glu). tRNA(Glu) + L-Glutamate + ATP <=> L-Glutamyl-tRNA(Glu) + Diphosphate + AMP (R05578, EC 6.1.1.17). Catalysed by glutamyl-tRNA synthetase: HW278_11380.
L-Glutamyl-tRNA(Glu) <=> (S)-4-Amino-5-oxopentanoate. L-Glutamyl-tRNA(Glu) + NADPH + H+ <=> (S)-4-Amino-5-oxopentanoate + tRNA(Glu) + NADP+ (R04109, EC 1.2.1.70). Catalysed by glutamyl-tRNA reductase: hemA (HW278_09430).
5-Aminolevulinate <=> Porphobilinogen. 2 5-Aminolevulinate <=> Porphobilinogen + 2 H2O (R00036, EC 4.2.1.24). Catalysed by porphobilinogen synthase: hemB (HW278_08340).
Porphobilinogen <=> Hydroxymethylbilane. 4 Porphobilinogen + H2O <=> Hydroxymethylbilane + 4 Ammonia (R00084, EC 2.5.1.61). Catalysed by hydroxymethylbilane synthase: hemC (HW278_09420).
Hydroxymethylbilane <=> Uroporphyrinogen III. Hydroxymethylbilane <=> Uroporphyrinogen III + H2O (R03165, EC 4.2.1.75). Catalysed by uroporphyrinogen-III synthase: HW278_04385, HW278_09525.
3-Phospho-D-glycerate <=> 3-Phosphonooxypyruvate. 3-Phospho-D-glycerate + NAD+ <=> 3-Phosphonooxypyruvate + NADH + H+ (R01513, EC 1.1.1.95). Catalysed by D-3-phosphoglycerate dehydrogenase / 2-oxoglutarate reductase: HW278_10580, HW278_11065.
D-Glyceraldehyde 3-phosphate <=> 3-Phospho-D-glycerate. D-Glyceraldehyde 3-phosphate + NADP+ + H2O <=> 3-Phospho-D-glycerate + NADPH + H+ (R01058, EC 1.2.1.9). Catalysed by glyceraldehyde-3-phosphate dehydrogenase (NADP+): HW278_09040.
D-Ribose 5-phosphate <=> 5-Phospho-alpha-D-ribose 1-diphosphate. ATP + D-Ribose 5-phosphate <=> AMP + 5-Phospho-alpha-D-ribose 1-diphosphate (R01049, EC 2.7.6.1). Catalysed by ribose-phosphate pyrophosphokinase: HW278_00265.
L-Serine <=> O-Acetyl-L-serine. L-Serine + Acetyl-CoA <=> O-Acetyl-L-serine + CoA (R00586, EC 2.3.1.30). Catalysed by serine O-acetyltransferase: HW278_00245.
Hydrogen sulfide + O-Acetyl-L-serine <=> Acetate + L-Cysteine. O-Acetyl-L-serine + Hydrogen sulfide <=> L-Cysteine + Acetate (R00897, EC 2.5.1.47). Catalysed by cysteine synthase: cysK (HW278_00240).
L-Serine <=> 5,10-Methylenetetrahydromethanopterin. L-Serine + 5,6,7,8-Tetrahydromethanopterin <=> 5,10-Methylenetetrahydromethanopterin + Glycine + H2O (R09099, EC 2.1.2.1). Catalysed by glycine hydroxymethyltransferase: HW278_10315.
2-Phospho-D-glycerate <=> 3-Phospho-D-glycerate (R01518, EC 5.4.2.11). Catalysed by 2,3-bisphosphoglycerate-dependent phosphoglycerate mutase: gpmA (HW278_00750).
alpha-D-Glucose 6-phosphate <=> beta-D-Fructose 6-phosphate (R02740, EC 5.3.1.9). Catalysed by glucose-6-phosphate isomerase: pgi.
L-Aspartate 4-semialdehyde <=> (2S,4S)-4-Hydroxy-2,3,4,5-tetrahydrodipicolinate. L-Aspartate 4-semialdehyde + Pyruvate <=> (2S,4S)-4-Hydroxy-2,3,4,5-tetrahydrodipicolinate + H2O (R10147, EC 4.3.3.7). Catalysed by 4-hydroxy-tetrahydrodipicolinate synthase: HW278_00405.
5-Hydroxyisourate <=> 5-Hydroxy-2-oxo-4-ureido-2,5-dihydro-1H-imidazole-5-carboxylate. 5-Hydroxyisourate + H2O <=> 5-Hydroxy-2-oxo-4-ureido-2,5-dihydro-1H-imidazole-5-carboxylate (R06601, EC 3.5.2.17). Catalysed by 5-hydroxyisourate hydrolase: uraH (HW278_02455).
Ammonia <=> L-Glutamine. ATP + L-Glutamate + Ammonia <=> ADP + Orthophosphate + L-Glutamine (R00253, EC 6.3.1.2). Catalysed by glutamine synthetase: HW278_07275.
3'-Phosphoadenylyl sulfate <=> Adenylyl sulfate. 3'-Phosphoadenylyl sulfate + H2O <=> Adenylyl sulfate + Orthophosphate (R00508, EC 3.1.3.7). Catalysed by bifunctional oligoribonuclease and PAP phosphatase NrnA: HW278_00065.
UDP-glucose <=> UDP-glucuronate. UDP-glucose + H2O + 2 NAD+ <=> UDP-glucuronate + 2 NADH + 2 H+ (R00286, EC 1.1.1.22). Catalysed by UDPglucose 6-dehydrogenase: HW278_05150.
(R)-Lactate <=> Pyruvate. (R)-Lactate + NAD+ <=> Pyruvate + NADH + H+ (R00704, EC 1.1.1.28). Catalysed by D-lactate dehydrogenase (quinone): dld (HW278_10020).
D-Fructose 1-phosphate <=> Glycerone phosphate. D-Fructose 1-phosphate <=> Glycerone phosphate + D-Glyceraldehyde (R02568, EC 4.1.2.13). Catalysed by fructose-bisphosphate aldolase, class I: HW278_06775; fructose-bisphosphate aldolase, class II: fbaA.
D-Glucose 1-phosphate <=> alpha-D-Glucose. D-Glucose 1-phosphate + H2O <=> alpha-D-Glucose + Orthophosphate (R00947, EC 3.1.3.10). Catalysed by glucose-1-phosphatase: HW278_05230.
alpha-D-Glucose <=> beta-D-Glucose (R01602, EC 5.1.3.3). Catalysed by aldose 1-epimerase: HW278_00090, HW278_09760.
D-Glucose 1-phosphate <=> alpha-D-Glucose 6-phosphate (R00959, EC 5.4.2.2). Catalysed by phosphoglucomutase: HW278_00505.
Pyridoxamine <=> Pyridoxal. Pyridoxamine + H2O + Oxygen <=> Pyridoxal + Ammonia + Hydrogen peroxide (R01710, EC 1.4.3.5). Catalysed by pyridoxamine 5'-phosphate oxidase: pdxH (HW278_03370).
Pyridoxine <=> Pyridoxal. Pyridoxine + Oxygen <=> Pyridoxal + Hydrogen peroxide (R01711, EC 1.4.3.5). Catalysed by pyridoxamine 5'-phosphate oxidase: pdxH.
L-Threonine <=> Glycine. L-Threonine <=> Glycine + Acetaldehyde (R00751, EC 4.1.2.48). Catalysed by threonine aldolase: HW278_01615.
L-Homoserine <=> L-Aspartate 4-semialdehyde. L-Homoserine + NAD+ <=> L-Aspartate 4-semialdehyde + NADH + H+ (R01773, EC 1.1.1.3). Catalysed by bifunctional aspartokinase / homoserine dehydrogenase 1: thrA.
L-Homoserine <=> L-Aspartate 4-semialdehyde. L-Homoserine + NADP+ <=> L-Aspartate 4-semialdehyde + NADPH + H+ (R01775, EC 1.1.1.3). Catalysed by bifunctional aspartokinase / homoserine dehydrogenase 1: thrA.
L-Homoserine <=> O-Succinyl-L-homoserine. Succinyl-CoA + L-Homoserine <=> CoA + O-Succinyl-L-homoserine (R01777, EC 2.3.1.46). Catalysed by homoserine O-acetyltransferase/O-succinyltransferase: HW278_03330.
L-Rhamnose <=> L-Rhamnulose (R02437, EC 5.3.1.14). Catalysed by L-rhamnose isomerase: HW278_05680.
LL-2,6-Diaminoheptanedioate <=> meso-2,6-Diaminoheptanedioate (R02735, EC 5.1.1.7). Catalysed by diaminopimelate epimerase: HW278_10300.
meso-2,6-Diaminoheptanedioate <=> L-Lysine. meso-2,6-Diaminoheptanedioate <=> L-Lysine + CO2 (R00451, EC 4.1.1.20). Catalysed by diaminopimelate decarboxylase: lysA (HW278_00880).
D-Allose 6-phosphate <=> D-Allulose 6-phosphate (R09030, EC 5.3.1.6). Catalysed by ribose 5-phosphate isomerase B: rpiB.
O-Phospho-L-serine <=> 3-Phosphonooxypyruvate. O-Phospho-L-serine + 2-Oxoglutarate <=> 3-Phosphonooxypyruvate + L-Glutamate (R04173, EC 2.6.1.52). Catalysed by phosphoserine aminotransferase: serC (HW278_11720).
2,3,4,5-Tetrahydrodipicolinate <=> (2S,4S)-4-Hydroxy-2,3,4,5-tetrahydrodipicolinate. 2,3,4,5-Tetrahydrodipicolinate + NAD+ + H2O <=> (2S,4S)-4-Hydroxy-2,3,4,5-tetrahydrodipicolinate + NADH + H+ (R04198, EC 1.17.1.8). Catalysed by 4-hydroxy-tetrahydrodipicolinate reductase: dapB (HW278_00290).
2,3,4,5-Tetrahydrodipicolinate <=> (2S,4S)-4-Hydroxy-2,3,4,5-tetrahydrodipicolinate. 2,3,4,5-Tetrahydrodipicolinate + NADP+ + H2O <=> (2S,4S)-4-Hydroxy-2,3,4,5-tetrahydrodipicolinate + NADPH + H+ (R04199, EC 1.17.1.8). Catalysed by 4-hydroxy-tetrahydrodipicolinate reductase: dapB.
2,3,4,5-Tetrahydrodipicolinate <=> N-Succinyl-2-L-amino-6-oxoheptanedioate. Succinyl-CoA + 2,3,4,5-Tetrahydrodipicolinate + H2O <=> CoA + N-Succinyl-2-L-amino-6-oxoheptanedioate (R04365, EC 2.3.1.117). Catalysed by 2,3,4,5-tetrahydropyridine-2,6-dicarboxylate N-succinyltransferase: HW278_09210.
N-Succinyl-LL-2,6-diaminoheptanedioate <=> N-Succinyl-2-L-amino-6-oxoheptanedioate. N-Succinyl-LL-2,6-diaminoheptanedioate + 2-Oxoglutarate <=> N-Succinyl-2-L-amino-6-oxoheptanedioate + L-Glutamate (R04475, EC 2.6.1.17). Catalysed by acetylornithine/N-succinyldiaminopimelate aminotransferase: HW278_02995.

## Other genes on the map
HW278_01825: 2Fe-2S iron-sulfur cluster binding domain-containing protein [K04755]

The pathway described above: Microbial metabolism in diverse environments - Capnocytophaga sp. oral taxon 902
KEGG pathway capo01120
Class: Pathway map

## Modules complete in this genome
Pentose phosphate pathway, non-oxidative phase, fructose-6P => ribose-5P (M00007)
Phosphate acetyltransferase-acetate kinase pathway, acetyl-CoA => acetate (M00579)
